One subsystem of modelSCE_HSA (edkerk/pcSecYeastSpecies), a genome-scale metabolic model of Saccharomyces cerevisiae S288C: 9745 reactions and 290 genes (part 3 of 40).
The model file names no subsystems; reactions are grouped by the subsystem or pathway that their identifiers have in BiGG, VMH, KEGG or MetaCyc, so a group may be only a fragment of its pathway.

522. L-alanine transport
   H+ [extracellular] + L-alanine [extracellular] => H+ [cytoplasm] + L-alanine [cytoplasm]
   Genes: BAP2 [YBR068C]

523. L-alanine transport
   H+ [cytoplasm] + L-alanine [cytoplasm] => H+ [extracellular] + L-alanine [extracellular]
   Genes: AGP1 [YCL025C]

524. L-alanine transport
   H+ [extracellular] + L-alanine [extracellular] => H+ [cytoplasm] + L-alanine [cytoplasm]
   Genes: AGP1 [YCL025C]

525. L-alanine transport
   H+ [cytoplasm] + L-alanine [cytoplasm] => H+ [extracellular] + L-alanine [extracellular]
   Genes: BAP3 [YDR046C]

526. L-alanine transport
   H+ [extracellular] + L-alanine [extracellular] => H+ [cytoplasm] + L-alanine [cytoplasm]
   Genes: BAP3 [YDR046C]

527. L-alanine transport
   H+ [cytoplasm] + L-alanine [cytoplasm] => H+ [extracellular] + L-alanine [extracellular]
   Genes: GAP1 [YKR039W]

528. L-alanine transport
   H+ [extracellular] + L-alanine [extracellular] => H+ [cytoplasm] + L-alanine [cytoplasm]
   Genes: GAP1 [YKR039W]

529. L-alanine transport
   H+ [cytoplasm] + L-alanine [cytoplasm] => H+ [extracellular] + L-alanine [extracellular]
   Genes: TAT2 [YOL020W]

530. L-alanine transport
   H+ [extracellular] + L-alanine [extracellular] => H+ [cytoplasm] + L-alanine [cytoplasm]
   Genes: TAT2 [YOL020W]

531. L-alanine transport
   H+ [cytoplasm] + L-alanine [cytoplasm] => H+ [extracellular] + L-alanine [extracellular]
   Genes: PUT4 [YOR348C]

532. L-alanine transport
   H+ [extracellular] + L-alanine [extracellular] => H+ [cytoplasm] + L-alanine [cytoplasm]
   Genes: PUT4 [YOR348C]

533. L-alanine transport
   H+ [cytoplasm] + L-alanine [cytoplasm] => H+ [extracellular] + L-alanine [extracellular]
   Genes: DIP5 [YPL265W]

534. L-alanine transport
   H+ [extracellular] + L-alanine [extracellular] => H+ [cytoplasm] + L-alanine [cytoplasm]
   Genes: DIP5 [YPL265W]

535. L-alanine transport in via proton symport
   H+ [cytoplasm] + L-alanine [cytoplasm] <=> H+ [vacuole] + L-alanine [vacuole]

536. L-arabinitol transport
   L-arabinitol [extracellular] <=> L-arabinitol [cytoplasm]

537. L-carnitine transport
   (R)-carnitine [mitochondrion] => (R)-carnitine [cytoplasm]
   Genes: CRC1 [YOR100C]

538. L-erythro-4-hydroxyglutamate transport
   erythro-4-hydroxy-L-glutamic acid [cytoplasm] <=> erythro-4-hydroxy-L-glutamic acid [mitochondrion]

539. L-erythro-4-hydroxyglutamate transport
   erythro-4-hydroxy-L-glutamic acid [cytoplasm] <=> erythro-4-hydroxy-L-glutamic acid [peroxisome]

540. L-homoserine transport
   L-homoserine [extracellular] <=> L-homoserine [cytoplasm]

541. L-isoleucine transport
   L-isoleucine [mitochondrion] => L-isoleucine [cytoplasm]

542. L-isoleucine transport
   L-isoleucine [cytoplasm] => L-isoleucine [vacuole]
   Genes: ATG22 [YCL038C]

543. L-isoleucine transport
   L-isoleucine [vacuole] => L-isoleucine [cytoplasm]
   Genes: ATG22 [YCL038C]

544. L-isoleucine transport
   L-isoleucine [cytoplasm] + H+ [vacuole] => H+ [cytoplasm] + L-isoleucine [vacuole]
   Genes: AVT1 [YJR001W]

545. L-isoleucine transport
   H+ [vacuole] + L-isoleucine [vacuole] => H+ [cytoplasm] + L-isoleucine [cytoplasm]
   Genes: AVT3 [YKL146W]

546. L-isoleucine transport
   H+ [cytoplasm] + L-isoleucine [cytoplasm] => H+ [extracellular] + L-isoleucine [extracellular]
   Genes: BAP2 [YBR068C]

547. L-isoleucine transport
   H+ [extracellular] + L-isoleucine [extracellular] => H+ [cytoplasm] + L-isoleucine [cytoplasm]
   Genes: BAP2 [YBR068C]

548. L-isoleucine transport
   H+ [cytoplasm] + L-isoleucine [cytoplasm] => H+ [extracellular] + L-isoleucine [extracellular]
   Genes: TAT1 [YBR069C]

549. L-isoleucine transport
   H+ [extracellular] + L-isoleucine [extracellular] => H+ [cytoplasm] + L-isoleucine [cytoplasm]
   Genes: TAT1 [YBR069C]

550. L-isoleucine transport
   H+ [cytoplasm] + L-isoleucine [cytoplasm] => H+ [extracellular] + L-isoleucine [extracellular]
   Genes: AGP1 [YCL025C]

551. L-isoleucine transport
   H+ [extracellular] + L-isoleucine [extracellular] => H+ [cytoplasm] + L-isoleucine [cytoplasm]
   Genes: AGP1 [YCL025C]

552. L-isoleucine transport
   H+ [cytoplasm] + L-isoleucine [cytoplasm] => H+ [extracellular] + L-isoleucine [extracellular]
   Genes: BAP3 [YDR046C]

553. L-isoleucine transport
   H+ [extracellular] + L-isoleucine [extracellular] => H+ [cytoplasm] + L-isoleucine [cytoplasm]
   Genes: BAP3 [YDR046C]

554. L-isoleucine transport
   H+ [cytoplasm] + L-isoleucine [cytoplasm] => H+ [extracellular] + L-isoleucine [extracellular]
   Genes: GAP1 [YKR039W]

555. L-isoleucine transport
   H+ [extracellular] + L-isoleucine [extracellular] => H+ [cytoplasm] + L-isoleucine [cytoplasm]
   Genes: GAP1 [YKR039W]

556. L-isoleucine transport
   H+ [vacuole] + L-isoleucine [vacuole] => H+ [cytoplasm] + L-isoleucine [cytoplasm]
   Genes: AVT4 [YNL101W]

557. mannan transport
   mannan [cytoplasm] <=> mannan [endoplasmic reticulum]

558. MIPC transport
   mannosylinositol phosphorylceramide A (C24) [Golgi] <=> mannosylinositol phosphorylceramide A (C24) [endoplasmic reticulum]

559. MIPC transport
   mannosylinositol phosphorylceramide B (C24) [Golgi] <=> mannosylinositol phosphorylceramide B (C24) [endoplasmic reticulum]

560. MIPC transport
   mannosylinositol phosphorylceramide B' (C24) [Golgi] <=> mannosylinositol phosphorylceramide B' (C24) [endoplasmic reticulum]

561. MIPC transport
   mannosylinositol phosphorylceramide C (C24) [Golgi] <=> mannosylinositol phosphorylceramide C (C24) [endoplasmic reticulum]

562. MIPC transport
   mannosylinositol phosphorylceramide D (C24) [Golgi] <=> mannosylinositol phosphorylceramide D (C24) [endoplasmic reticulum]

563. MIPC transport
   mannosylinositol phosphorylceramide A (C26) [Golgi] <=> mannosylinositol phosphorylceramide A (C26) [endoplasmic reticulum]

564. MIPC transport
   mannosylinositol phosphorylceramide B (C26) [Golgi] <=> mannosylinositol phosphorylceramide B (C26) [endoplasmic reticulum]

565. MIPC transport
   mannosylinositol phosphorylceramide B' (C26) [Golgi] <=> mannosylinositol phosphorylceramide B' (C26) [endoplasmic reticulum]

566. MIPC transport
   mannosylinositol phosphorylceramide C (C26) [Golgi] <=> mannosylinositol phosphorylceramide C (C26) [endoplasmic reticulum]

567. MIPC transport
   mannosylinositol phosphorylceramide D (C26) [Golgi] <=> mannosylinositol phosphorylceramide D (C26) [endoplasmic reticulum]

568. NADPH transport
   NADPH [cytoplasm] <=> NADPH [endoplasmic reticulum]

569. NH3 transport
   ammonium [cytoplasm] <=> ammonium [mitochondrion]

570. nicotinamide diffusion
   nicotinamide [cytoplasm] <=> nicotinamide [nucleus]

571. NMN transport
   NMN [extracellular] => NMN [cytoplasm]

572. NMN transport
   NMN [cytoplasm] <=> NMN [nucleus]

573. NMN transport
   NMN [cytoplasm] <=> NMN [peroxisome]

574. O2 transport
   oxygen [cytoplasm] <=> oxygen [endoplasmic reticulum]

575. O2 transport
   oxygen [cytoplasm] <=> oxygen [mitochondrion]

576. O2 transport
   oxygen [extracellular] <=> oxygen [cytoplasm]

577. O2 transport
   oxygen [cytoplasm] <=> oxygen [peroxisome]

578. octadecanoate (n-C18:0) transport
   stearate [extracellular] <=> stearate [cytoplasm]

579. octadecanoate (n-C18:0) transport
   stearate [cytoplasm] => stearate [peroxisome]
   Genes: PXA2 [YKL188C] and PXA1 [YPL147W]

580. octadecanoate (n-C18:0) transport
   stearate [peroxisome] => stearate [cytoplasm]
   Genes: PXA2 [YKL188C] and PXA1 [YPL147W]

581. stearate transport, cytoplasm-ER membrane
   stearate [cytoplasm] <=> stearate [endoplasmic reticulum membrane]

582. octadecanoate (n-C18:0) transport, cytoplasm-lipid particle
   stearate [cytoplasm] <=> stearate [lipid particle]

583. stearate transport, cell envelope-cytoplasm
   stearate [cell envelope] <=> stearate [cytoplasm]

584. stearate transport, mitochondrial membrane-cytoplasm
   stearate [mitochondrial membrane] <=> stearate [cytoplasm]

585. oxaloacetate transport
   oxaloacetate [cytoplasm] <=> oxaloacetate [extracellular]

586. oxidized glutathione uniport
   glutathione disulfide [extracellular] => glutathione disulfide [cytoplasm]
   Genes: OPT1 [YJL212C]

587. transport GSSG from c to er
   glutathione disulfide [cytoplasm] <=> glutathione disulfide [endoplasmic reticulum]

588. oxidized thioredoxin transport
   TRX1 disulphide [cytoplasm] <=> TRX1 disulphide [peroxisome]

589. palmitoyl-CoA transport
   palmitoyl-CoA [cytoplasm] <=> palmitoyl-CoA [endoplasmic reticulum]

590. panthetheine 4'-phosphate transport
   pantetheine 4'-phosphate [cytoplasm] <=> pantetheine 4'-phosphate [mitochondrion]

591. PAP uniport
   adenosine 3',5'-bismonophosphate [extracellular] <=> adenosine 3',5'-bismonophosphate [cytoplasm]

592. adenosine 3',5'-bisphosphate transport
   adenosine 3',5'-bismonophosphate [cytoplasm] => adenosine 3',5'-bismonophosphate [mitochondrion]
   Genes: MRX21 [YPR011C]

593. adenosine 3',5'-bisphosphate transport
   adenosine 3',5'-bismonophosphate [mitochondrion] => adenosine 3',5'-bismonophosphate [cytoplasm]
   Genes: MRX21 [YPR011C]

594. phenylacetaldehyde transport
   phenylacetaldehyde [cytoplasm] <=> phenylacetaldehyde [extracellular]

595. phenylacetaldehyde transport
   phenylacetaldehyde [cytoplasm] <=> phenylacetaldehyde [mitochondrion]

596. phosphate transport
   phosphate [cytoplasm] => phosphate [vacuole]
   Genes: PHO91 [YNR013C]

597. phosphate transport
   phosphate [vacuole] => phosphate [cytoplasm]
   Genes: PHO91 [YNR013C]

598. protoporphyrinogen IX transport
   protoporphyrinogen [cytoplasm] <=> protoporphyrinogen [mitochondrion]

599. PRPP transport
   PRPP [cytoplasm] <=> PRPP [mitochondrion]

600. pyrophosphate transport
   diphosphate [cytoplasm] <=> diphosphate [mitochondrion]

601. quinolinate transport
   quinolinate [cytoplasm] <=> quinolinate [mitochondrion]

602. reduced thioredoxin transport
   TRX1 [cytoplasm] <=> TRX1 [peroxisome]

603. riboflavin transport
   riboflavin [extracellular] => riboflavin [cytoplasm]
   Genes: MCH5 [YOR306C]

604. riboflavin transport
   riboflavin [cytoplasm] => riboflavin [mitochondrion]

605. ribose transporter
   D-ribose [extracellular] => D-ribose [cytoplasm]
   Genes: HXT7 [YDR342C]

606. ribose transporter
   D-ribose [extracellular] => D-ribose [cytoplasm]
   Genes: HXT4 [YHR092C]

607. squalene transport
   squalene [cytoplasm] <=> squalene [endoplasmic reticulum]

608. squalene-2,3-epoxide transport
   (S)-2,3-epoxysqualene [endoplasmic reticulum] <=> (S)-2,3-epoxysqualene [cytoplasm]

609. succinate transport
   succinate [extracellular] <=> succinate [cytoplasm]

610. succinate transport
   phosphate [mitochondrion] + succinate [cytoplasm] => phosphate [cytoplasm] + succinate [mitochondrion]
   Genes: DIC1 [YLR348C]

611. succinate-fumarate transport
   fumarate [mitochondrion] + succinate [cytoplasm] => fumarate [cytoplasm] + succinate [mitochondrion]
   Genes: SFC1 [YJR095W]

612. thymidine transport
   thymidine [extracellular] <=> thymidine [cytoplasm]

613. tryptophol transport
   tryptophol [cytoplasm] <=> tryptophol [extracellular]

614. tryptophol transport
   tryptophol [cytoplasm] <=> tryptophol [mitochondrion]

615. water diffusion
   H2O [cytoplasm] => H2O [endoplasmic reticulum]
   Genes: AQY2 [YLL052C]

616. water diffusion
   H2O [endoplasmic reticulum] => H2O [cytoplasm]
   Genes: AQY2 [YLL052C]

617. water diffusion
   H2O [cytoplasm] => H2O [endoplasmic reticulum]
   Genes: AQY1 [YPR192W]

618. water diffusion
   H2O [endoplasmic reticulum] => H2O [cytoplasm]
   Genes: AQY1 [YPR192W]

619. water diffusion
   H2O [cytoplasm] <=> H2O [Golgi]

620. water diffusion
   H2O [cytoplasm] <=> H2O [mitochondrion]

621. water diffusion
   H2O [cytoplasm] <=> H2O [nucleus]

622. water diffusion
   H2O [cytoplasm] <=> H2O [peroxisome]

623. water diffusion
   H2O [cytoplasm] <=> H2O [vacuole]

624. xanthine transport
   9H-xanthine [extracellular] <=> 9H-xanthine [cytoplasm]

625. xanthosine transport
   xanthosine [extracellular] => xanthosine [cytoplasm]

626. coenzyme A: cytoplasm to LP
   CoA [cytoplasm] <=> CoA [lipid particle]

627. proton leak
   H+ [cytoplasm] => H+ [mitochondrion]

628. 14-demethyllanosterol transport
   14-demethyllanosterol [extracellular] <=> 14-demethyllanosterol [cytoplasm]

629. ergosta-5,7,22,24(28)-tetraen-3beta-ol transport
   ergosta-5,7,22,24(28)-tetraen-3beta-ol [extracellular] <=> ergosta-5,7,22,24(28)-tetraen-3beta-ol [cytoplasm]

630. ergosta-5,6,22,24,(28)-tetraen-3beta-ol transport
   ergosta-5,7,22,24(28)-tetraen-3beta-ol [cytoplasm] <=> ergosta-5,7,22,24(28)-tetraen-3beta-ol [endoplasmic reticulum]

631. octanoate (n-C8:0) transport
   octanoate [extracellular] <=> octanoate [cytoplasm]

632. fatty acid transport
   octanoate [cytoplasm] <=> octanoate [peroxisome]

633. decanoate (n-C10:0) transport
   decanoate [extracellular] <=> decanoate [cytoplasm]

634. fatty acid transport
   decanoate [cytoplasm] <=> decanoate [peroxisome]

635. laurate (n-C12:0) transport
   laurate [extracellular] <=> laurate [cytoplasm]

636. fatty acid transport
   laurate [cytoplasm] => laurate [peroxisome]
   Genes: PXA2 [YKL188C] and PXA1 [YPL147W]

637. fatty acid transport
   laurate [peroxisome] => laurate [cytoplasm]
   Genes: PXA2 [YKL188C] and PXA1 [YPL147W]

638. laurate transport, cytoplasm-ER membrane
   laurate [cytoplasm] <=> laurate [endoplasmic reticulum membrane]

639. laurate transport, ER membrane-lipid particle
   laurate [endoplasmic reticulum membrane] <=> laurate [lipid particle]

640. octadecenoate (n-C18:1) transport
   oleate [extracellular] <=> oleate [cytoplasm]

641. octadecenoate (n-C18:1) transport, cytoplasm-peroxisome
   oleate [cytoplasm] => oleate [peroxisome]
   Genes: PXA2 [YKL188C] and PXA1 [YPL147W]

642. octadecenoate (n-C18:1) transport, cytoplasm-peroxisome
   oleate [peroxisome] => oleate [cytoplasm]
   Genes: PXA2 [YKL188C] and PXA1 [YPL147W]

643. oleate transport, cytoplasm-ER membrane
   oleate [cytoplasm] <=> oleate [endoplasmic reticulum membrane]

644. oleate transporting out er
   oleate [endoplasmic reticulum] <=> oleate [endoplasmic reticulum membrane]

645. octadecenoate (n-C18:1) transport, cytoplasm-lipid particle
   oleate [cytoplasm] <=> oleate [lipid particle]

646. oleate transport, cell envelope-cytoplasm
   oleate [cell envelope] <=> oleate [cytoplasm]

647. oleate transport
   oleate [cytoplasm] <=> oleate [mitochondrion]

648. fatty acyl-CoA transport via ABC system (C12:0)
   H2O [cytoplasm] + ATP [cytoplasm] + lauroyl-CoA [cytoplasm] => H+ [cytoplasm] + phosphate [cytoplasm] + ADP [cytoplasm] + lauroyl-CoA [peroxisome]
   Genes: PXA2 [YKL188C] and PXA1 [YPL147W]

649. fatty acyl-CoA transport via ABC system (C14:0)
   H2O [cytoplasm] + ATP [cytoplasm] + myristoyl-CoA [cytoplasm] => H+ [cytoplasm] + phosphate [cytoplasm] + ADP [cytoplasm] + myristoyl-CoA [peroxisome]
   Genes: PXA2 [YKL188C] and PXA1 [YPL147W]

650. fatty acyl-CoA transport via ABC system (C16:0)
   H2O [cytoplasm] + ATP [cytoplasm] + palmitoyl-CoA [cytoplasm] => H+ [cytoplasm] + phosphate [cytoplasm] + ADP [cytoplasm] + palmitoyl-CoA [peroxisome]
   Genes: PXA2 [YKL188C] and PXA1 [YPL147W]

651. fatty acyl-CoA transport via ABC system (C16:1)
   H2O [cytoplasm] + ATP [cytoplasm] + palmitoleoyl-CoA(4-) [cytoplasm] => H+ [cytoplasm] + phosphate [cytoplasm] + ADP [cytoplasm] + palmitoleoyl-CoA(4-) [peroxisome]
   Genes: PXA2 [YKL188C] and PXA1 [YPL147W]

652. fatty acyl-CoA transport via ABC system (C18:0)
   H2O [cytoplasm] + ATP [cytoplasm] + stearoyl-CoA [cytoplasm] => H+ [cytoplasm] + phosphate [cytoplasm] + ADP [cytoplasm] + stearoyl-CoA [peroxisome]
   Genes: PXA2 [YKL188C] and PXA1 [YPL147W]

653. fatty acyl-CoA transport via ABC system (C18:1)
   H2O [cytoplasm] + ATP [cytoplasm] + oleoyl-CoA [cytoplasm] => H+ [cytoplasm] + phosphate [cytoplasm] + ADP [cytoplasm] + oleoyl-CoA [peroxisome]
   Genes: PXA2 [YKL188C] and PXA1 [YPL147W]

654. malonyl-CoA transport, cytoplasm-ER membrane
   malonyl-CoA [cytoplasm] <=> malonyl-CoA [endoplasmic reticulum membrane]

655. lauroyl-CoA transport, cytoplasm-ER membrane
   lauroyl-CoA [cytoplasm] <=> lauroyl-CoA [endoplasmic reticulum membrane]

656. myristoyl-CoA transport, cytoplasm-ER membrane
   myristoyl-CoA [cytoplasm] <=> myristoyl-CoA [endoplasmic reticulum membrane]

657. palmitoyl-CoA transport, cytoplasm-ER membrane
   palmitoyl-CoA [cytoplasm] <=> palmitoyl-CoA [endoplasmic reticulum membrane]

658. palmitoleoyl-CoA transport, cytoplasm-ER membrane
   palmitoleoyl-CoA(4-) [cytoplasm] <=> palmitoleoyl-CoA(4-) [endoplasmic reticulum membrane]

659. stearoyl-CoA transport, cytoplasm-ER membrane
   stearoyl-CoA [cytoplasm] <=> stearoyl-CoA [endoplasmic reticulum membrane]

660. oleoyl-CoA transport, cytoplasm-ER membrane
   oleoyl-CoA [cytoplasm] <=> oleoyl-CoA [endoplasmic reticulum membrane]

661. H+ transport, cytoplasm-ER membrane
   H+ [cytoplasm] <=> H+ [endoplasmic reticulum membrane]

662. H2O transport, cytoplasm-ER membrane
   H2O [cytoplasm] => H2O [endoplasmic reticulum membrane]
   Genes: AQY2 [YLL052C]

663. H2O transport, cytoplasm-ER membrane
   H2O [endoplasmic reticulum membrane] => H2O [cytoplasm]
   Genes: AQY2 [YLL052C]

664. H2O transport, cytoplasm-ER membrane
   H2O [cytoplasm] => H2O [endoplasmic reticulum membrane]
   Genes: AQY1 [YPR192W]

665. H2O transport, cytoplasm-ER membrane
   H2O [endoplasmic reticulum membrane] => H2O [cytoplasm]
   Genes: AQY1 [YPR192W]

666. CO2 transport, cytoplasm-ER membrane
   CO2 [cytoplasm] <=> CO2 [endoplasmic reticulum membrane]

667. coenzyme A transport, cytoplasm-ER membrane
   CoA [cytoplasm] <=> CoA [endoplasmic reticulum membrane]

668. NADPH transport, cytoplasm-ER membrane
   NADPH [cytoplasm] <=> NADPH [endoplasmic reticulum membrane]

669. O2 transport, cytoplasm-ER membrane
   oxygen [cytoplasm] <=> oxygen [endoplasmic reticulum membrane]

670. NADH transport, cytoplasm-ER membrane
   NADH [cytoplasm] <=> NADH [endoplasmic reticulum membrane]

671. NAD transport, cytoplasm-ER membrane
   NAD [cytoplasm] <=> NAD [endoplasmic reticulum membrane]

672. glycerol 3-phosphate transport, cytoplasm-ER membrane
   glycerol 3-phosphate [cytoplasm] <=> glycerol 3-phosphate [endoplasmic reticulum membrane]

673. diphosphate transport, cytoplasm-ER membrane
   diphosphate [cytoplasm] <=> diphosphate [endoplasmic reticulum membrane]

674. phosphate transport, cytoplasm-ER membrane
   phosphate [cytoplasm] <=> phosphate [endoplasmic reticulum membrane]

675. CDP transport, cytoplasm-ER membrane
   CDP [cytoplasm] <=> CDP [endoplasmic reticulum membrane]

676. CMP transport, cytoplasm-ER membrane
   CMP [cytoplasm] <=> CMP [endoplasmic reticulum membrane]

677. CDP-ethanolamine transport, cytoplasm-ER membrane
   CDP-ethanolamine [cytoplasm] <=> CDP-ethanolamine [endoplasmic reticulum membrane]

678. CDP-choline transport, cytoplasm-ER membrane
   CDP-choline [cytoplasm] <=> CDP-choline [endoplasmic reticulum membrane]

679. ATP transport, cytoplasm-ER membrane
   ATP [cytoplasm] <=> ATP [endoplasmic reticulum membrane]

680. AMP transport, cytoplasm-ER membrane
   AMP [cytoplasm] <=> AMP [endoplasmic reticulum membrane]

681. 1-phosphatidyl-1D-myo-inositol (1-16:0, 2-16:1) transport, cytoplasm-ER membrane
   1-phosphatidyl-1D-myo-inositol (1-16:0, 2-16:1) [cytoplasm] <=> 1-phosphatidyl-1D-myo-inositol (1-16:0, 2-16:1) [endoplasmic reticulum membrane]

682. 1-phosphatidyl-1D-myo-inositol (1-16:0, 2-16:1) transport, ER membrane-Golgi membrane
   1-phosphatidyl-1D-myo-inositol (1-16:0, 2-16:1) [endoplasmic reticulum membrane] <=> 1-phosphatidyl-1D-myo-inositol (1-16:0, 2-16:1) [Golgi membrane]

683. inositolphosphotransferase (PI (1-16:0, 2-16:1) MIPC-A (C24))
   mannosylinositol phosphorylceramide A (C24) [Golgi] + 1-phosphatidyl-1D-myo-inositol (1-16:0, 2-16:1) [Golgi membrane] => inositol phosphomannosylinositol phosphoceramide A (C24) [Golgi] + diglyceride (1-16:0, 2-16:1) [Golgi membrane]
   Genes: IPT1 [YDR072C]

684. inositol phosphomannosylinositol phosphoceramide A (C24) [Golgi] SLIME rxn
   inositol phosphomannosylinositol phosphoceramide A (C24) [Golgi] => 0.284483 C18:0 chain [cytoplasm] + 0.368644 C24:0 chain [cytoplasm] + 1.29853 inositol phosphomannosylinositol phosphoceramide backbone [Golgi]

685. inositol phosphomannosylinositol phosphoceramide transport
   inositol phosphomannosylinositol phosphoceramide backbone [Golgi] => inositol phosphomannosylinositol phosphoceramide backbone [cytoplasm]

686. M(IP)2C transport
   inositol phosphomannosylinositol phosphoceramide A (C24) [Golgi] <=> inositol phosphomannosylinositol phosphoceramide A (C24) [endoplasmic reticulum]

687. inositolphosphotransferase (PI (1-16:0, 2-16:1) MIPC-A (C26))
   mannosylinositol phosphorylceramide A (C26) [Golgi] + 1-phosphatidyl-1D-myo-inositol (1-16:0, 2-16:1) [Golgi membrane] => inositol phosphomannosylinositol phosphoceramide A (C26) [Golgi] + diglyceride (1-16:0, 2-16:1) [Golgi membrane]
   Genes: IPT1 [YDR072C]

688. inositol phosphomannosylinositol phosphoceramide A (C26) [Golgi] SLIME rxn
   inositol phosphomannosylinositol phosphoceramide A (C26) [Golgi] => 0.284483 C18:0 chain [cytoplasm] + 0.396698 C26:0 chain [cytoplasm] + 1.32658 inositol phosphomannosylinositol phosphoceramide backbone [Golgi]

689. M(IP)2C transport
   inositol phosphomannosylinositol phosphoceramide A (C26) [Golgi] <=> inositol phosphomannosylinositol phosphoceramide A (C26) [endoplasmic reticulum]

690. inositolphosphotransferase (PI (1-16:0, 2-16:1) MIPC-B' (C24))
   mannosylinositol phosphorylceramide B' (C24) [Golgi] + 1-phosphatidyl-1D-myo-inositol (1-16:0, 2-16:1) [Golgi membrane] => inositol phosphomannosylinositol phosphoceramide B' (C24) [Golgi] + diglyceride (1-16:0, 2-16:1) [Golgi membrane]
   Genes: IPT1 [YDR072C]

691. inositol phosphomannosylinositol phosphoceramide B' (C24) [Golgi] SLIME rxn
   inositol phosphomannosylinositol phosphoceramide B' (C24) [Golgi] => 0.284483 C18:0 chain [cytoplasm] + 0.368644 C24:0 chain [cytoplasm] + 1.31453 inositol phosphomannosylinositol phosphoceramide backbone [Golgi]

692. M(IP)2C transport
   inositol phosphomannosylinositol phosphoceramide B' (C24) [Golgi] <=> inositol phosphomannosylinositol phosphoceramide B' (C24) [endoplasmic reticulum]

693. inositolphosphotransferase (PI (1-16:0, 2-16:1) MIPC-B' (C26))
   mannosylinositol phosphorylceramide B' (C26) [Golgi] + 1-phosphatidyl-1D-myo-inositol (1-16:0, 2-16:1) [Golgi membrane] => inositol phosphomannosylinositol phosphoceramide B' (C26) [Golgi] + diglyceride (1-16:0, 2-16:1) [Golgi membrane]
   Genes: IPT1 [YDR072C]

694. inositol phosphomannosylinositol phosphoceramide B' (C26) [Golgi] SLIME rxn
   inositol phosphomannosylinositol phosphoceramide B' (C26) [Golgi] => 0.284483 C18:0 chain [cytoplasm] + 0.396698 C26:0 chain [cytoplasm] + 1.34258 inositol phosphomannosylinositol phosphoceramide backbone [Golgi]

695. M(IP)2C transport
   inositol phosphomannosylinositol phosphoceramide B' (C26) [Golgi] <=> inositol phosphomannosylinositol phosphoceramide B' (C26) [endoplasmic reticulum]

696. inositolphosphotransferase (PI (1-16:0, 2-16:1) MIPC-B (C24))
   mannosylinositol phosphorylceramide B (C24) [Golgi] + 1-phosphatidyl-1D-myo-inositol (1-16:0, 2-16:1) [Golgi membrane] => inositol phosphomannosylinositol phosphoceramide B (C24) [Golgi] + diglyceride (1-16:0, 2-16:1) [Golgi membrane]
   Genes: IPT1 [YDR072C]

697. inositol phosphomannosylinositol phosphoceramide B (C24) [Golgi] SLIME rxn
   inositol phosphomannosylinositol phosphoceramide B (C24) [Golgi] => 0.284483 C18:0 chain [cytoplasm] + 0.368644 C24:0 chain [cytoplasm] + 1.31453 inositol phosphomannosylinositol phosphoceramide backbone [Golgi]

698. M(IP)2C transport
   inositol phosphomannosylinositol phosphoceramide B (C24) [Golgi] <=> inositol phosphomannosylinositol phosphoceramide B (C24) [endoplasmic reticulum]

699. inositolphosphotransferase (PI (1-16:0, 2-16:1) MIPC-B (C26))
   mannosylinositol phosphorylceramide B (C26) [Golgi] + 1-phosphatidyl-1D-myo-inositol (1-16:0, 2-16:1) [Golgi membrane] => inositol phosphomannosylinositol phosphoceramide B (C26) [Golgi] + diglyceride (1-16:0, 2-16:1) [Golgi membrane]
   Genes: IPT1 [YDR072C]

700. inositol phosphomannosylinositol phosphoceramide B (C26) [Golgi] SLIME rxn
   inositol phosphomannosylinositol phosphoceramide B (C26) [Golgi] => 0.284483 C18:0 chain [cytoplasm] + 0.396698 C26:0 chain [cytoplasm] + 1.34258 inositol phosphomannosylinositol phosphoceramide backbone [Golgi]

701. M(IP)2C transport
   inositol phosphomannosylinositol phosphoceramide B (C26) [Golgi] <=> inositol phosphomannosylinositol phosphoceramide B (C26) [endoplasmic reticulum]

702. inositolphosphotransferase (PI (1-16:0, 2-16:1) MIPC-C (C24))
   mannosylinositol phosphorylceramide C (C24) [Golgi] + 1-phosphatidyl-1D-myo-inositol (1-16:0, 2-16:1) [Golgi membrane] => inositol phosphomannosylinositol phosphoceramide C (C24) [Golgi] + diglyceride (1-16:0, 2-16:1) [Golgi membrane]
   Genes: IPT1 [YDR072C]

703. inositol phosphomannosylinositol phosphoceramide C (C24) [Golgi] SLIME rxn
   inositol phosphomannosylinositol phosphoceramide C (C24) [Golgi] => 0.284483 C18:0 chain [cytoplasm] + 0.368644 C24:0 chain [cytoplasm] + 1.33053 inositol phosphomannosylinositol phosphoceramide backbone [Golgi]

704. M(IP)2C transport
   inositol phosphomannosylinositol phosphoceramide C (C24) [Golgi] <=> inositol phosphomannosylinositol phosphoceramide C (C24) [endoplasmic reticulum]

705. inositolphosphotransferase (PI (1-16:0, 2-16:1) MIPC-C (C26))
   mannosylinositol phosphorylceramide C (C26) [Golgi] + 1-phosphatidyl-1D-myo-inositol (1-16:0, 2-16:1) [Golgi membrane] => inositol phosphomannosylinositol phosphoceramide C (C26) [Golgi] + diglyceride (1-16:0, 2-16:1) [Golgi membrane]
   Genes: IPT1 [YDR072C]

706. inositol phosphomannosylinositol phosphoceramide C (C26) [Golgi] SLIME rxn
   inositol phosphomannosylinositol phosphoceramide C (C26) [Golgi] => 0.284483 C18:0 chain [cytoplasm] + 0.396698 C26:0 chain [cytoplasm] + 1.35858 inositol phosphomannosylinositol phosphoceramide backbone [Golgi]

707. M(IP)2C transport
   inositol phosphomannosylinositol phosphoceramide C (C26) [Golgi] <=> inositol phosphomannosylinositol phosphoceramide C (C26) [endoplasmic reticulum]

708. inositolphosphotransferase (PI (1-16:0, 2-16:1) MIPC-D (C24))
   mannosylinositol phosphorylceramide D (C24) [Golgi] + 1-phosphatidyl-1D-myo-inositol (1-16:0, 2-16:1) [Golgi membrane] => inositol phosphomannosylinositol phosphoceramide D (C24) [Golgi] + diglyceride (1-16:0, 2-16:1) [Golgi membrane]
   Genes: IPT1 [YDR072C]

709. inositol phosphomannosylinositol phosphoceramide D (C24) [Golgi] SLIME rxn
   inositol phosphomannosylinositol phosphoceramide D (C24) [Golgi] => 0.284483 C18:0 chain [cytoplasm] + 0.368644 C24:0 chain [cytoplasm] + 1.34653 inositol phosphomannosylinositol phosphoceramide backbone [Golgi]

710. M(IP)2C transport
   inositol phosphomannosylinositol phosphoceramide D (C24) [Golgi] <=> inositol phosphomannosylinositol phosphoceramide D (C24) [endoplasmic reticulum]

711. inositolphosphotransferase (PI (1-16:0, 2-16:1) MIPC-D (C26))
   mannosylinositol phosphorylceramide D (C26) [Golgi] + 1-phosphatidyl-1D-myo-inositol (1-16:0, 2-16:1) [Golgi membrane] => inositol phosphomannosylinositol phosphoceramide D (C26) [Golgi] + diglyceride (1-16:0, 2-16:1) [Golgi membrane]
   Genes: IPT1 [YDR072C]

712. inositol phosphomannosylinositol phosphoceramide D (C26) [Golgi] SLIME rxn
   inositol phosphomannosylinositol phosphoceramide D (C26) [Golgi] => 0.284483 C18:0 chain [cytoplasm] + 0.396698 C26:0 chain [cytoplasm] + 1.37458 inositol phosphomannosylinositol phosphoceramide backbone [Golgi]

713. M(IP)2C transport
   inositol phosphomannosylinositol phosphoceramide D (C26) [Golgi] <=> inositol phosphomannosylinositol phosphoceramide D (C26) [endoplasmic reticulum]

714. IPC synthase (PI (1-16:0, 2-16:1) ceramide-1 (C24))
   ceramide-1 (C24) [Golgi] + 1-phosphatidyl-1D-myo-inositol (1-16:0, 2-16:1) [Golgi membrane] => inositol-P-ceramide A (C24) [Golgi] + diglyceride (1-16:0, 2-16:1) [Golgi membrane]
   Genes: KEI1 [YDR367W] and AUR1 [YKL004W]

715. inositol-P-ceramide A (C24) [Golgi] SLIME rxn
   inositol-P-ceramide A (C24) [Golgi] => 0.894264 inositol-P-ceramide backbone [Golgi] + 0.284483 C18:0 chain [cytoplasm] + 0.368644 C24:0 chain [cytoplasm]

716. IPC transport
   inositol-P-ceramide A (C24) [Golgi] <=> inositol-P-ceramide A (C24) [endoplasmic reticulum]

717. IPC synthase (PI (1-16:0, 2-16:1) ceramide-1 (C26))
   ceramide-1 (C26) [Golgi] + 1-phosphatidyl-1D-myo-inositol (1-16:0, 2-16:1) [Golgi membrane] => inositol-P-ceramide A (C26) [Golgi] + diglyceride (1-16:0, 2-16:1) [Golgi membrane]
   Genes: KEI1 [YDR367W] and AUR1 [YKL004W]

718. inositol-P-ceramide A (C26) [Golgi] SLIME rxn
   inositol-P-ceramide A (C26) [Golgi] => 0.922318 inositol-P-ceramide backbone [Golgi] + 0.284483 C18:0 chain [cytoplasm] + 0.396698 C26:0 chain [cytoplasm]

719. IPC transport
   inositol-P-ceramide A (C26) [Golgi] <=> inositol-P-ceramide A (C26) [endoplasmic reticulum]

720. IPC synthase (PI (1-16:0, 2-16:1) ceramide-2 (C24))
   ceramide-2 (C24) [Golgi] + 1-phosphatidyl-1D-myo-inositol (1-16:0, 2-16:1) [Golgi membrane] => inositol-P-ceramide B (C24) [Golgi] + diglyceride (1-16:0, 2-16:1) [Golgi membrane]
   Genes: KEI1 [YDR367W] and AUR1 [YKL004W]

721. inositol-P-ceramide B (C24) [Golgi] SLIME rxn
   inositol-P-ceramide B (C24) [Golgi] => 0.910264 inositol-P-ceramide backbone [Golgi] + 0.284483 C18:0 chain [cytoplasm] + 0.368644 C24:0 chain [cytoplasm]

722. IPC transport
   inositol-P-ceramide B (C24) [Golgi] <=> inositol-P-ceramide B (C24) [endoplasmic reticulum]

723. IPC synthase (PI (1-16:0, 2-16:1) ceramide-2 (C26))
   ceramide-2 (C26) [Golgi] + 1-phosphatidyl-1D-myo-inositol (1-16:0, 2-16:1) [Golgi membrane] => inositol-P-ceramide B (C26) [Golgi] + diglyceride (1-16:0, 2-16:1) [Golgi membrane]
   Genes: KEI1 [YDR367W] and AUR1 [YKL004W]

724. inositol-P-ceramide B (C26) [Golgi] SLIME rxn
   inositol-P-ceramide B (C26) [Golgi] => 0.938317 inositol-P-ceramide backbone [Golgi] + 0.284483 C18:0 chain [cytoplasm] + 0.396698 C26:0 chain [cytoplasm]

725. IPC transport
   inositol-P-ceramide B (C26) [Golgi] <=> inositol-P-ceramide B (C26) [endoplasmic reticulum]

726. IPC synthase (PI (1-16:0, 2-16:1) ceramide-4 (C24))
   ceramide-4 (C24) [Golgi] + 1-phosphatidyl-1D-myo-inositol (1-16:0, 2-16:1) [Golgi membrane] => inositol-P-ceramide D (C24) [Golgi] + diglyceride (1-16:0, 2-16:1) [Golgi membrane]
   Genes: KEI1 [YDR367W] and AUR1 [YKL004W]

727. inositol-P-ceramide D (C24) [Golgi] SLIME rxn
   inositol-P-ceramide D (C24) [Golgi] => 0.942262 inositol-P-ceramide backbone [Golgi] + 0.284483 C18:0 chain [cytoplasm] + 0.368644 C24:0 chain [cytoplasm]

728. IPC transport
   inositol-P-ceramide D (C24) [Golgi] <=> inositol-P-ceramide D (C24) [endoplasmic reticulum]

729. IPC synthase (PI (1-16:0, 2-16:1) ceramide-4 (C26))
   ceramide-4 (C26) [Golgi] + 1-phosphatidyl-1D-myo-inositol (1-16:0, 2-16:1) [Golgi membrane] => inositol-P-ceramide D (C26) [Golgi] + diglyceride (1-16:0, 2-16:1) [Golgi membrane]
   Genes: KEI1 [YDR367W] and AUR1 [YKL004W]

730. inositol-P-ceramide D (C26) [Golgi] SLIME rxn
   inositol-P-ceramide D (C26) [Golgi] => 0.970316 inositol-P-ceramide backbone [Golgi] + 0.284483 C18:0 chain [cytoplasm] + 0.396698 C26:0 chain [cytoplasm]

731. IPC transport
   inositol-P-ceramide D (C26) [Golgi] <=> inositol-P-ceramide D (C26) [endoplasmic reticulum]

732. 1-phosphatidyl-1D-myo-inositol (1-16:0, 2-16:1) transport, ER membrane-vacuolar membrane
   1-phosphatidyl-1D-myo-inositol (1-16:0, 2-16:1) [endoplasmic reticulum membrane] <=> 1-phosphatidyl-1D-myo-inositol (1-16:0, 2-16:1) [vacuolar membrane]

733. 1-phosphatidyl-1D-myo-inositol (1-16:0, 2-16:1) transport, ER membrane-cell envelope
   1-phosphatidyl-1D-myo-inositol (1-16:0, 2-16:1) [endoplasmic reticulum membrane] <=> 1-phosphatidyl-1D-myo-inositol (1-16:0, 2-16:1) [cell envelope]

734. 1-phosphatidyl-1D-myo-inositol (1-16:0, 2-16:1) transport, ER membrane-nucleus
   1-phosphatidyl-1D-myo-inositol (1-16:0, 2-16:1) [endoplasmic reticulum membrane] <=> 1-phosphatidyl-1D-myo-inositol (1-16:0, 2-16:1) [nucleus]

735. 1-phosphatidyl-1D-myo-inositol (1-16:1, 2-16:1) transport, cytoplasm-ER membrane
   1-phosphatidyl-1D-myo-inositol (1-16:1, 2-16:1) [cytoplasm] <=> 1-phosphatidyl-1D-myo-inositol (1-16:1, 2-16:1) [endoplasmic reticulum membrane]

736. 1-phosphatidyl-1D-myo-inositol (1-16:1, 2-16:1) transport, ER membrane-Golgi membrane
   1-phosphatidyl-1D-myo-inositol (1-16:1, 2-16:1) [endoplasmic reticulum membrane] <=> 1-phosphatidyl-1D-myo-inositol (1-16:1, 2-16:1) [Golgi membrane]

737. inositolphosphotransferase (PI (1-16:1, 2-16:1) MIPC-A (C24))
   mannosylinositol phosphorylceramide A (C24) [Golgi] + 1-phosphatidyl-1D-myo-inositol (1-16:1, 2-16:1) [Golgi membrane] => inositol phosphomannosylinositol phosphoceramide A (C24) [Golgi] + diglyceride (1-16:1, 2-16:1) [Golgi membrane]
   Genes: IPT1 [YDR072C]

738. inositolphosphotransferase (PI (1-16:1, 2-16:1) MIPC-A (C26))
   mannosylinositol phosphorylceramide A (C26) [Golgi] + 1-phosphatidyl-1D-myo-inositol (1-16:1, 2-16:1) [Golgi membrane] => inositol phosphomannosylinositol phosphoceramide A (C26) [Golgi] + diglyceride (1-16:1, 2-16:1) [Golgi membrane]
   Genes: IPT1 [YDR072C]

739. inositolphosphotransferase (PI (1-16:1, 2-16:1) MIPC-B' (C24))
   mannosylinositol phosphorylceramide B' (C24) [Golgi] + 1-phosphatidyl-1D-myo-inositol (1-16:1, 2-16:1) [Golgi membrane] => inositol phosphomannosylinositol phosphoceramide B' (C24) [Golgi] + diglyceride (1-16:1, 2-16:1) [Golgi membrane]
   Genes: IPT1 [YDR072C]

740. inositolphosphotransferase (PI (1-16:1, 2-16:1) MIPC-B' (C26))
   mannosylinositol phosphorylceramide B' (C26) [Golgi] + 1-phosphatidyl-1D-myo-inositol (1-16:1, 2-16:1) [Golgi membrane] => inositol phosphomannosylinositol phosphoceramide B' (C26) [Golgi] + diglyceride (1-16:1, 2-16:1) [Golgi membrane]
   Genes: IPT1 [YDR072C]

741. inositolphosphotransferase (PI (1-16:1, 2-16:1) MIPC-B (C24))
   mannosylinositol phosphorylceramide B (C24) [Golgi] + 1-phosphatidyl-1D-myo-inositol (1-16:1, 2-16:1) [Golgi membrane] => inositol phosphomannosylinositol phosphoceramide B (C24) [Golgi] + diglyceride (1-16:1, 2-16:1) [Golgi membrane]
   Genes: IPT1 [YDR072C]

742. inositolphosphotransferase (PI (1-16:1, 2-16:1) MIPC-B (C26))
   mannosylinositol phosphorylceramide B (C26) [Golgi] + 1-phosphatidyl-1D-myo-inositol (1-16:1, 2-16:1) [Golgi membrane] => inositol phosphomannosylinositol phosphoceramide B (C26) [Golgi] + diglyceride (1-16:1, 2-16:1) [Golgi membrane]
   Genes: IPT1 [YDR072C]

743. inositolphosphotransferase (PI (1-16:1, 2-16:1) MIPC-C (C24))
   mannosylinositol phosphorylceramide C (C24) [Golgi] + 1-phosphatidyl-1D-myo-inositol (1-16:1, 2-16:1) [Golgi membrane] => inositol phosphomannosylinositol phosphoceramide C (C24) [Golgi] + diglyceride (1-16:1, 2-16:1) [Golgi membrane]
   Genes: IPT1 [YDR072C]

744. inositolphosphotransferase (PI (1-16:1, 2-16:1) MIPC-C (C26))
   mannosylinositol phosphorylceramide C (C26) [Golgi] + 1-phosphatidyl-1D-myo-inositol (1-16:1, 2-16:1) [Golgi membrane] => inositol phosphomannosylinositol phosphoceramide C (C26) [Golgi] + diglyceride (1-16:1, 2-16:1) [Golgi membrane]
   Genes: IPT1 [YDR072C]

745. inositolphosphotransferase (PI (1-16:1, 2-16:1) MIPC-D (C24))
   mannosylinositol phosphorylceramide D (C24) [Golgi] + 1-phosphatidyl-1D-myo-inositol (1-16:1, 2-16:1) [Golgi membrane] => inositol phosphomannosylinositol phosphoceramide D (C24) [Golgi] + diglyceride (1-16:1, 2-16:1) [Golgi membrane]
   Genes: IPT1 [YDR072C]

746. inositolphosphotransferase (PI (1-16:1, 2-16:1) MIPC-D (C26))
   mannosylinositol phosphorylceramide D (C26) [Golgi] + 1-phosphatidyl-1D-myo-inositol (1-16:1, 2-16:1) [Golgi membrane] => inositol phosphomannosylinositol phosphoceramide D (C26) [Golgi] + diglyceride (1-16:1, 2-16:1) [Golgi membrane]
   Genes: IPT1 [YDR072C]

747. IPC synthase (PI (1-16:1, 2-16:1) ceramide-1 (C24))
   ceramide-1 (C24) [Golgi] + 1-phosphatidyl-1D-myo-inositol (1-16:1, 2-16:1) [Golgi membrane] => inositol-P-ceramide A (C24) [Golgi] + diglyceride (1-16:1, 2-16:1) [Golgi membrane]
   Genes: KEI1 [YDR367W] and AUR1 [YKL004W]

748. IPC synthase (PI (1-16:1, 2-16:1) ceramide-1 (C26))
   ceramide-1 (C26) [Golgi] + 1-phosphatidyl-1D-myo-inositol (1-16:1, 2-16:1) [Golgi membrane] => inositol-P-ceramide A (C26) [Golgi] + diglyceride (1-16:1, 2-16:1) [Golgi membrane]
   Genes: KEI1 [YDR367W] and AUR1 [YKL004W]

749. IPC synthase (PI (1-16:1, 2-16:1) ceramide-2 (C24))
   ceramide-2 (C24) [Golgi] + 1-phosphatidyl-1D-myo-inositol (1-16:1, 2-16:1) [Golgi membrane] => inositol-P-ceramide B (C24) [Golgi] + diglyceride (1-16:1, 2-16:1) [Golgi membrane]
   Genes: KEI1 [YDR367W] and AUR1 [YKL004W]

750. IPC synthase (PI (1-16:1, 2-16:1) ceramide-2 (C26))
   ceramide-2 (C26) [Golgi] + 1-phosphatidyl-1D-myo-inositol (1-16:1, 2-16:1) [Golgi membrane] => inositol-P-ceramide B (C26) [Golgi] + diglyceride (1-16:1, 2-16:1) [Golgi membrane]
   Genes: KEI1 [YDR367W] and AUR1 [YKL004W]

751. IPC synthase (PI (1-16:1, 2-16:1) ceramide-4 (C24))
   ceramide-4 (C24) [Golgi] + 1-phosphatidyl-1D-myo-inositol (1-16:1, 2-16:1) [Golgi membrane] => inositol-P-ceramide D (C24) [Golgi] + diglyceride (1-16:1, 2-16:1) [Golgi membrane]
   Genes: KEI1 [YDR367W] and AUR1 [YKL004W]

752. IPC synthase (PI (1-16:1, 2-16:1) ceramide-4 (C26))
   ceramide-4 (C26) [Golgi] + 1-phosphatidyl-1D-myo-inositol (1-16:1, 2-16:1) [Golgi membrane] => inositol-P-ceramide D (C26) [Golgi] + diglyceride (1-16:1, 2-16:1) [Golgi membrane]
   Genes: KEI1 [YDR367W] and AUR1 [YKL004W]

753. 1-phosphatidyl-1D-myo-inositol (1-16:1, 2-16:1) transport, ER membrane-vacuolar membrane
   1-phosphatidyl-1D-myo-inositol (1-16:1, 2-16:1) [endoplasmic reticulum membrane] <=> 1-phosphatidyl-1D-myo-inositol (1-16:1, 2-16:1) [vacuolar membrane]

Subsystem: Transport